Cardiolipin Biosynthesis CL(i-14:0/17:0/i-19:0/25:0) (SMP0237555)

Organism: Homo sapiens
Category: Metabolite Pathway / Metabolic

Description
Cardiolipin (CL) is an important component of the inner mitochondrial membrane where it constitutes about 20% of the total lipid composition. It is essential for the optimal function of numerous enzymes that are involved in mitochondrial energy metabolism (Wikipedia). Cardiolipin biosynthesis occurs mainly in the mitochondria, but there also exists an alternative synthesis route for CDP-diacylglycerol that takes place in the endoplasmic reticulum. This second route may supplement this pathway. All membrane-localized enzymes are coloured dark green in the image. First, dihydroxyacetone phosphate (or glycerone phosphate) from glycolysis is used by the cytosolic enzyme glycerol-3-phosphate dehydrogenase [NAD(+)] to synthesize sn-glycerol 3-phosphate. Second, the mitochondrial outer membrane enzyme glycerol-3-phosphate acyltransferase esterifies an acyl-group to the sn-1 position of sn-glycerol 3-phosphate to form 1-acyl-sn-glycerol 3-phosphate (lysophosphatidic acid or LPA). Third, the enzyme 1-acyl-sn-glycerol-3-phosphate acyltransferase converts LPA into phosphatidic acid (PA or 1,2-diacyl-sn-glycerol 3-phosphate) by esterifying an acyl-group to the sn-2 position of the glycerol backbone. PA is then transferred to the inner mitochondrial membrane to continue cardiolipin synthesis. Fourth, magnesium-dependent phosphatidate cytidylyltransferase catalyzes the conversion of PA into CDP-diacylglycerol. Fifth, CDP-diacylglycerol--glycerol-3-phosphate 3-phosphatidyltransferase synthesizes phosphatidylglycerophosphate (PGP). Sixth, phosphatidylglycerophosphatase and protein-tyrosine phosphatase dephosphorylates PGP to form phosphatidylglycerol (PG). Last, cardiolipin synthase catalyzes the synthesis of cardiolipin by transferring a phosphatidyl group from a second CDP-diacylglycerol to PG. It requires a divalent metal cation cofactor.

Reactions among these elements
1. Dihydroxyacetone phosphate + NADH => Glycerol 3-phosphate + NAD; catalysed by Glycerol-3-phosphate dehydrogenase [NAD(+)], cytoplasmic (GPD1)
2. Isotetradecanoyl-CoA + Glycerol 3-phosphate => Coenzyme A + LysoPA(i-14:0/0:0); catalysed by Glycerol-3-phosphate acyltransferase (GPAM)

Proteins
Glycerol-3-phosphate dehydrogenase [NAD(+)], cytoplasmic (GPD1, P21695); 1-Acyl-sn-glycerol-3-phosphate acyltransferase epsilon (AGPAT5, Q9NUQ2); Phosphatidate cytidylyltransferase 2 (CDS2, O95674); CDP-diacylglycerol--glycerol-3-phosphate 3-phosphatidyltransferase, mitochondrial (PGS1, Q32NB8); Phosphatidylglycerophosphatase and protein-tyrosine phosphatase 1 (PTPMT1, Q8WUK0); Cardiolipin synthase (CRLS1, Q9UJA2); Glycerol-3-phosphate acyltransferase

Genes in the diagram
GPAM

Metabolites
Coenzyme A; Cytidine monophosphate; Cytidine triphosphate; Dihydroxyacetone phosphate; Glycerol 3-phosphate; Heptadecanoyl-CoA; Hydrogen Ion; Isotetradecanoyl-CoA; LysoPA(i-14:0/0:0); NAD; NADH; PG(16:0/16:0); Phosphate; Pyrophosphate; Water

References
PMID 16678169, PMID 21173190, PMID 22409430, PMID 16460752, PMID 24549054, PMID 7772607, PMID 14702039, PMID 17974005